Path2Models BMID000000140334: Isoquinoline alkaloid biosynthesis
Organism: Gluconacetobacter xylinus (strain NBRC 3288 / BCRC 11682 / LMG 1693)
4 reactions and 5 genes.
The model assigns no subsystems; reactions are grouped by the KEGG pathway of their KEGG reaction, so a group may be only a fragment of its pathway. Arrows are two-way because the pipeline did not curate directions.

reaction | equation | compartment | EC | gene rule | PMID
MNXR32524_i: L-tyrosine:2-oxoglutarate aminotransferase | 2-oxoglutarate + L-tyrosine zwitterion ⇌ 3-(4-hydroxyphenyl)pyruvate + L-glutamate | intracellular | 2.6.1.1, 2.6.1.5, 2.6.1.57, 2.6.1.9 | GLX_09460 or GLX_09470 or GLX_20670 | -
MNXR14134_i: L-Tyrosine:oxygen oxidoreductase (deaminating) | H(+) + H2O + dioxygen + L-tyrosine zwitterion ⇌ H(+) + NH4(+) + 3-(4-hydroxyphenyl)pyruvate + hydrogen peroxide | intracellular | 1.4.3.2 | GLX_09460 or GLX_09470 or GLX_20670 | -
MNXR222_i: 4-(2-Aminoethyl)-1,2-benzenediol:oxygen oxidoreductase(deaminating)(flavin-containing) | H2O + dopamine + dioxygen ⇌ 3,4-dihydroxyphenylacetaldehyde + NH4(+) + hydrogen peroxide | intracellular | 1.4.3.21, 1.4.3.4, 1.4.3.6, 1.4.9.2 | GLX_01410 | -
MNXR159_i: 3,4-Dihydroxy-L-phenylalanine carboxy-lyase | H(+) + L-dopa zwitterion ⇌ CO(2) + dopamine | intracellular | 4.1.1.25, 4.1.1.28 | MetaCyc_GHBT_564_MONOMER | -